Phosphatidylcholine Biosynthesis PC(18:4(6Z,9Z,12Z,15Z)/22:5(4Z,7Z,10Z,13Z,16Z)) (SMP0014558, PW015429)

Organism: Homo sapiens
Category: Metabolite Pathway / Metabolic

Summary
Phosphatidylcholines (PC) are a class of phospholipids that incorporate a phosphocholine headgroup into a diacylglycerol backbone. They are the most abundant phospholipid in eukaryotic cell membranes and has both structural and signalling roles. In eukaryotes, there exist two phosphatidylcholine biosynthesis pathways: the Kennedy pathway and the methylation pathway. The Kennedy pathway begins with the direct phosphorylation of free choline into phosphocholine followed by conversion into CDP-choline and subsequently phosphatidylcholine. It is the major synthesis route in animals. The methylation pathway involves the 3 successive methylations of phosphatidylethanolamine to form phosphatidylcholine. The first reaction of the Kennedy pathway involves the cytosol-localized enzyme choline/ethanolamine kinase catalyzing the conversion of choline into phosphocholine. Second, choline-phosphate cytidylyltransferase, localized to the endoplasmic reticulum membrane, catalyzes the conversion of phosphocholine to CDP-choline. Last, choline/ethanolaminephosphotransferase catalyzes phosphatidylcholine biosynthesis from CDP-choline. It requires either magnesium or manganese ions as cofactors. A parallel Kennedy pathway forms phosphatidylethanolamine from ethanolamine - the only difference being a different enzyme, ethanolamine-phosphate cytidylyltransferase, catalyzing the second step. Phosphatidylethanolamine is also synthesized from phosphatidylserine in the mitochondrial membrane by phosphatidylserine decarboxylase. Phosphatidylethanolamine funnels into the methylation pathway in which phosphatidylethanolamine N-methyltransferase (PEMT) then catalyzes three sequential N-methylation steps to convert phosphatidylethanolamine to phosphatidylcholine. PEMT uses S-adenosyl-L-methionine as a methyl donor.

Steps
1. Ethanolamine + Adenosine triphosphate => Adenosine diphosphate + Hydrogen Ion + O-Phosphoethanolamine; catalyst: Choline kinase alpha (CHKA); EC 2.7.1.82
2. Cytidine triphosphate + O-Phosphoethanolamine => CDP-Ethanolamine + Pyrophosphate; catalyst: Ethanolamine-phosphate cytidylyltransferase (PCYT2); EC 2.7.7.14
3. CDP-Ethanolamine + DG(18:4(6Z,9Z,12Z,15Z)/22:5(4Z,7Z,10Z,13Z,16Z)/0:0) => Cytidine monophosphate + PE(18:4(6Z,9Z,12Z,15Z)/22:5(4Z,7Z,10Z,13Z,16Z)); catalyst: Choline/ethanolaminephosphotransferase 1 (CEPT1)
4. PE(18:4(6Z,9Z,12Z,15Z)/22:5(4Z,7Z,10Z,13Z,16Z)) + S-Adenosylmethionine => S-Adenosylhomocysteine + PE-NMe(18:4(6Z,9Z,12Z,15Z)/22:5(4Z,7Z,10Z,13Z,16Z)); catalyst: Phosphatidylethanolamine N-methyltransferase (PEMT)
5. PE-NMe(18:4(6Z,9Z,12Z,15Z)/22:5(4Z,7Z,10Z,13Z,16Z)) + S-Adenosylmethionine => S-Adenosylhomocysteine + PE-NMe2(18:4(6Z,9Z,12Z,15Z)/22:5(4Z,7Z,10Z,13Z,16Z)); catalyst: Phosphatidylethanolamine N-methyltransferase (PEMT); EC 2.1.1.71
6. S-Adenosylmethionine + PE-NMe2(18:4(6Z,9Z,12Z,15Z)/22:5(4Z,7Z,10Z,13Z,16Z)) => PC(18:4(6Z,9Z,12Z,15Z)/22:5(4Z,7Z,10Z,13Z,16Z)) + S-Adenosylhomocysteine; catalyst: Phosphatidylethanolamine N-methyltransferase (PEMT); EC 2.1.1.71
7. PS(18:4(6Z,9Z,12Z,15Z)/22:5(4Z,7Z,10Z,13Z,16Z)) => PE(18:4(6Z,9Z,12Z,15Z)/22:5(4Z,7Z,10Z,13Z,16Z)) + Carbon dioxide; catalyst: Phosphatidylserine decarboxylase proenzyme (PISD)
8. Choline + Adenosine triphosphate => Adenosine diphosphate + Phosphorylcholine; catalyst: Choline kinase alpha (CHKA)
9. Cytidine triphosphate + Phosphorylcholine => CDP-Choline + Pyrophosphate; catalyst: Choline-phosphate cytidylyltransferase A (PCYT1A); EC 2.7.7.15
10. CDP-Choline + DG(18:4(6Z,9Z,12Z,15Z)/22:5(4Z,7Z,10Z,13Z,16Z)/0:0) => Cytidine monophosphate + PC(18:4(6Z,9Z,12Z,15Z)/22:5(4Z,7Z,10Z,13Z,16Z)) + Hydrogen Ion; catalyst: Choline/ethanolaminephosphotransferase 1 (CEPT1)

Proteins
Phosphatidylethanolamine N-methyltransferase (PEMT, Q9UBM1); Phosphatidylserine decarboxylase proenzyme (PISD, Q9UG56); Ethanolamine-phosphate cytidylyltransferase (PCYT2, Q99447); Choline/ethanolaminephosphotransferase 1 (CEPT1, Q9Y6K0); Choline kinase alpha (CHKA, P35790); Choline-phosphate cytidylyltransferase A (PCYT1A, P49585)

Metabolites
Adenosine diphosphate; Adenosine triphosphate; CDP-Choline; CDP-Ethanolamine; Carbon dioxide; Choline; Cytidine monophosphate; Cytidine triphosphate; DG(18:4(6Z,9Z,12Z,15Z)/22:5(4Z,7Z,10Z,13Z,16Z)/0:0); Ethanolamine; Hydrogen Ion; O-Phosphoethanolamine; PC(18:4(6Z,9Z,12Z,15Z)/22:5(4Z,7Z,10Z,13Z,16Z)); PE(18:4(6Z,9Z,12Z,15Z)/22:5(4Z,7Z,10Z,13Z,16Z)); PE-NMe(18:4(6Z,9Z,12Z,15Z)/22:5(4Z,7Z,10Z,13Z,16Z)); PE-NMe2(18:4(6Z,9Z,12Z,15Z)/22:5(4Z,7Z,10Z,13Z,16Z)); PS(18:4(6Z,9Z,12Z,15Z)/22:5(4Z,7Z,10Z,13Z,16Z)); Phosphorylcholine; Pyrophosphate; S-Adenosylhomocysteine; S-Adenosylmethionine

References
PMID 19915674, PMID 22791820, PMID 10893425, PMID 24387990, PMID 24387991, PMID 7918629, PMID 9083101, PMID 14702039